Inositol phosphate metabolism in Cutibacterium acnes HL103PA1
Subsystem of AGORA2 Cutibacterium acnes HL103PA1, a genome-scale metabolic model of Cutibacterium acnes HL103PA1, version 2.01. It holds 9 reactions and 14 genes.

reaction | equation | compartment | EC | gene rule | PMID
INS2D: inositol 2 dehydrogenase | myo-inositol + NAD+ => 2-Inosose + H+ + NADH | cytosol | 1.1.1.18 | (WP_002513203.1 or HMPREF9341_RS06820 or HMPREF9341_RS06830 or HMPREF9341_RS06845) or WP_002513208.1 | -
2INSD: 2-Inosose dehydratase | 2-Inosose => D-2,3-Diketo 4-deoxy-epi-inositol + H2O | cytosol | 4.2.1.44 | HMPREF9341_RS06825 | -
DKDID: D-2,3-Diketo 4-deoxy-epi-inositol dehydratase | D-2,3-Diketo 4-deoxy-epi-inositol + H2O => 2-deoxy-5-keto-D-gluconic acid + H+ | cytosol | 3.7.1 | HMPREF9341_RS06865 | -
5DGCLURI: 5-deoxy-glucuronate isomerase (EC 5.3.1.-) | 5-Deoxy glucuronic acid <=> 2-deoxy-5-keto-D-gluconic acid | cytosol | 5.3.1.30 | HMPREF9341_RS06870 or WP_002521220.1 | -
D5KGK: 2-Deoxy-5-Keto-D-gluconate kinase | ATP + 2-deoxy-5-keto-D-gluconic acid => ADP + 6-phosphonato-5-dehydro-2-deoxy-D-gluconate(3-) + H+ | cytosol | 2.7.1.92 | HMPREF9341_RS06880 and (WP_002521220.1 or HMPREF9341_RS06870) | -
D5KGPA: 2-Deoxy-5-keto-D-gluconate 6-phosphate aldolase | 6-phosphonato-5-dehydro-2-deoxy-D-gluconate(3-) => Dihydroxyacetone phosphate + 3-oxopropanoate | cytosol | 4.1.2.29 | HMPREF9341_RS06875 | -
DKDID2: D-2,3-Dikety 4-deoxy-epi-inisitol dehydratase | D-2,3-Diketo 4-deoxy-epi-inositol + H2O => 5-Deoxy glucuronic acid + H+ | cytosol | 3.7.1.22 | HMPREF9341_RS06865 or HMPREF9341_RS07045 | -
MINOHPPH: myo-Inositol-hexakisphosphate 6-phosphohydrolase | H2O + myo-inositol hexakisphosphate(12-) <=> myo-inositol 1,3,4,5,6-pentakisphosphate(10-) + phosphate | cytosol | - | HMPREF9341_RS10410 | -
PMIPPT: ATP:1-phosphatidyl-1D-myo-inositol-4-phosphate 5-phosphotransferase | ATP + 1-phosphatidyl-1D-myo-inositol 4-phosphate(3-) <=> ADP + H+ + phosphatidylinositol 4,5-bisphosphate | cytosol | - | WP_002513530.1 | -